One subsystem of Pseudomonas fluorescens PfO-1 SEED model (ModelSEED/ProjectNotebooks), a genome-scale metabolic model of Pseudomonas fluorescens: 12 reactions and 12 genes.

reaction | equation | compartment | EC | gene rule | PMID
ATP:D-ribose-5-phosphate pyrophosphotransferase | ATP + ribose-5-phosphate <-> AMP + PRPP | cytosol | 2.7.6.1 | peg.4603 | -
5-Phosphoribosylamine:pyrophosphate phosphoribosyltransferase | H2O + L-Glutamine + PRPP -> PPi + L-Glutamate + 5-Phosphoribosylamine | cytosol | 2.4.2.14 | peg.2221 | -
5-Phospho-D-ribosylamine:glycine ligase (ADP-forming) | ATP + Glycine + 5-Phosphoribosylamine -> ADP + Phosphate + H+ + GAR | cytosol | 6.3.4.13 | peg.292 | -
glycinamide ribonucleotide transformylase | ATP + Formate + GAR -> ADP + Phosphate + H+ + N-Formyl-GAR | cytosol | 2.1.2.- | peg.1071 | -
5'-Phosphoribosylformylglycinamide:L-glutamine amido-ligase | H2O + ATP + L-Glutamine + N-Formyl-GAR -> ADP + Phosphate + L-Glutamate + H+ + 5'-Phosphoribosylformylglycinamidine | cytosol | 6.3.5.3 | peg.1056 | -
2-(Formamido)-N1-(5-phosphoribosyl)acetamidine cyclo-ligase | ATP + 5'-Phosphoribosylformylglycinamidine <-> ADP + Phosphate + H+ + AIR | cytosol | 6.3.3.1 | peg.1711 | -
10-Formyltetrahydrofolate:5'-phosphoribosylglycinamide | 10-Formyltetrahydrofolate + GAR <-> H+ + Tetrahydrofolate + N-Formyl-GAR | cytosol | 2.1.2.2 | peg.1710 | -
10-Formyltetrahydrofolate:5'-phosphoribosyl-5-amino-4- | 10-Formyltetrahydrofolate + AICAR <-> Tetrahydrofolate + FAICAR | cytosol | 2.1.2.3 | peg.293 | -
IMP 1,2-hydrolase (decyclizing) | H2O + IMP <-> FAICAR | cytosol | 3.5.4.10 | peg.293 | -
1-(5-Phospho-D-ribosyl)-5-amino-4-imidazolecarboxylate carboxy-lyase | H+ + 5'-Phosphoribosyl-4-carboxy-5-aminoimidazole -> CO2 + AIR | cytosol | 4.1.1.21 | peg.4571 and peg.4572 | -
1-(5-Phosphoribosyl)-5-amino-4-carboxyimidazole:L-aspartate ligase | ATP + L-Aspartate + 5'-Phosphoribosyl-4-carboxy-5-aminoimidazole -> ADP + Phosphate + 2 H+ + SAICAR | cytosol | 6.3.2.6 | peg.724 | -
1-(5'-Phosphoribosyl)-5-amino-4-(N-succinocarboxamide)-imidazole | SAICAR <-> Fumarate + AICAR | cytosol | 4.3.2.2 | peg.4134 | -

Genes: peg.1056, peg.1711, peg.2221, peg.4603, peg.1071, peg.293, peg.4571, peg.4572, peg.1710, peg.292, peg.4134, peg.724

Subsystem: De Novo Purine Biosynthesis